c4_model (Toepfer-Lab/Metabolic_Plasticity_C4): genome-scale metabolic model of an organism or community that the file does not name
File c4_model.xml in the GitHub repository Toepfer-Lab/Metabolic_Plasticity_C4.

The model has 1981 reactions, 1722 metabolites and 0 genes. Metabolites by compartment: compartment p 630, cytosol 504, mitochondrion 248, boundary 110, compartment x 92, vacuole 78, extracellular space 28, endoplasmic reticulum 12, mi 8, mc 8, compartment l 2, compartment i 2.
The model file names no subsystems; reactions are grouped by the subsystem or pathway that their identifiers have in BiGG, VMH, KEGG or MetaCyc, so a group may be only a fragment of its pathway.

Subsystems (reactions, genes):
- Reactions with no subsystem: 1279, 0
- Transport: 616, 0
- Exchange and demand reactions: 86, 0

Biomass reaction Biomass_tx: 0.226147 C5H6NO3 + 0.385554 C4H4NO3 + 0.207132 C9H9NO2 + 0.167373 C6H7N3O + 0.145426 C6H11NO + 0.142032 C5H9NOS + 0.33684 C3H5NO2 + 0.236522 C4H7NO2 + 0.58 Mg + 0.00534007 C6H11NO + 0.158572 C5H9NO + 0.230941 C2H3NO + 0.88 Ca + 0.198098 C9H9NO + 0.232604 C3H5NO + 0.144716 C4H6N2O2 + 0.177173 C6H13N4O + 0.341537 C6H13N2O + 0.132549 C5H8N2O2 + 1.8 K =>

Biomass reaction Biomass_tx: 0.226147 C5H6NO3 + 0.385554 C4H4NO3 + 0.207132 C9H9NO2 + 0.167373 C6H7N3O + 0.145426 C6H11NO + 0.142032 C5H9NOS + 0.33684 C3H5NO2 + 0.236522 C4H7NO2 + 0.58 Mg + 0.00534007 C6H11NO + 0.158572 C5H9NO + 0.230941 C2H3NO + 0.88 Ca + 0.198098 C9H9NO + 0.232604 C3H5NO + 0.144716 C4H6N2O2 + 0.177173 C6H13N4O + 0.341537 C6H13N2O + 0.132549 C5H8N2O2 + 1.8 K =>